mycobactin biosynthesis in an organism or community that the file does not name
Subsystem of GCA_000020225.1 (dienerlab/2026_strain_course), a genome-scale metabolic model of an organism or community that the file does not name. It holds 5 reactions and 2 genes.

reaction | equation | compartment | EC | gene rule | PMID
rxn05465_c0: Malonyl-CoA:[acyl-carrier-protein] S-malonyltransferase | Malonyl-CoA + ACP -> CoA + Malonyl-acyl-carrierprotein- | cytosol | 2.3.1.39 | CP001071_1_1509 | -
rxn08014_c0: myristate-[acyl-carrier-protein] ligase | ATP + ACP + Myristic acid -> PPi + H+ + AMP + Myristoyl-ACP | cytosol | 6.2.1.20 | CP001071_1_1729 | -
rxn08020_c0: laurate-[acyl-carrier-protein] ligase | ATP + ACP + ddca -> PPi + H+ + AMP + Dodecanoyl-ACP | cytosol | 6.2.1.20 | CP001071_1_1729 | -
rxn08021_c0: acyl-[acyl-carrier-protein] synthetase  (n-C10:0) | ATP + ACP + Decanoate -> PPi + H+ + AMP + Decanoyl-ACP | cytosol | 6.2.1.20 | CP001071_1_1729 | -
rxn08022_c0: acyl-[acyl-carrier-protein] synthetase  (n-C8:0) | ATP + ACP + octanoate -> PPi + H+ + AMP + Octanoyl-ACP | cytosol | 6.2.1.20 | CP001071_1_1729 | -